# Metabolic pathways - Monoraphidium neglectum (part 7 of 7)
KEGG pathway mng01100
Organism: Monoraphidium neglectum (Eukaryotes > Plants > Green algae > Chlorophyceae)
The steps and any description are KEGG's general ones. This genome's genes are matched to them by orthology.

[Further reactions]
  CDP-diacylglycerol <=> Phosphatidylglycerophosphate. CDP-diacylglycerol + sn-Glycerol 3-phosphate <=> CMP + Phosphatidylglycerophosphate (R01801, EC 2.7.8.5). Catalysed by CDP-diacylglycerol---glycerol-3-phosphate 3-phosphatidyltransferase: MNEG_11909.
  Phosphatidylglycerophosphate <=> Phosphatidylglycerol. Phosphatidylglycerophosphate + H2O <=> Phosphatidylglycerol + Orthophosphate (R02029, EC 3.1.3.27). Catalysed by phosphatidylglycerophosphatase: MNEG_8985.
  CDP-diacylglycerol + Phosphatidylglycerol <=> Cardiolipin. Phosphatidylglycerol + CDP-diacylglycerol <=> Cardiolipin + CMP (R02030, EC 2.7.8.41). Catalysed by cardiolipin synthase (CMP-forming): MNEG_8229.
  D-Glucose 6-phosphate <=> D-Fructose 6-phosphate (R00771, EC 5.3.1.9). Catalysed by glucose-6-phosphate isomerase: MNEG_1017, MNEG_2362.
  D-Glucose 6-phosphate <=> 1D-myo-Inositol 3-phosphate (R07324, EC 5.5.1.4). Catalysed by myo-inositol-1-phosphate synthase: MNEG_11783.
  Lactosylceramide <=> Glucosylceramide. Lactosylceramide + H2O <=> Glucosylceramide + D-Galactose (R03355, EC 3.2.1.23). Catalysed by beta-galactosidase: MNEG_9652.
  Glutathione <=> Cys-Gly. Glutathione + H2O <=> Cys-Gly + L-Glutamate (R00494, EC 3.4.19.13). Catalysed by gamma-glutamyltranspeptidase / glutathione hydrolase: MNEG_4526.
  Cys-Gly <=> Glycine + L-Cysteine. Cys-Gly + H2O <=> L-Cysteine + Glycine (R00899, EC 3.4.11.1). Catalysed by leucyl aminopeptidase: MNEG_1490, MNEG_4524.
  Glutathione <=> (5-L-Glutamyl)-L-amino acid. Glutathione + L-Amino acid <=> Cys-Gly + (5-L-Glutamyl)-L-amino acid (R01262, EC 2.3.2.2). Catalysed by gamma-glutamyltranspeptidase / glutathione hydrolase: MNEG_4526.
  Glutathione <=> R-S-Glutathione. RX + Glutathione <=> Halide + R-S-Glutathione (R03522, EC 2.5.1.18). Catalysed by glutathione S-transferase: MNEG_12052, MNEG_12836, MNEG_1376, MNEG_2790, MNEG_3239, MNEG_6530, MNEG_9737; prostaglandin-H2 D-isomerase / glutathione transferase: MNEG_8879, MNEG_8880; glutathione dehydrogenase/transferase: MNEG_0969; glutathione S-transferase P: MNEG_5012, MNEG_9750.
  R-S-Glutathione <=> R-S-Cysteinylglycine. R-S-Glutathione + H2O <=> R-S-Cysteinylglycine + L-Glutamate (R03916, EC 2.3.2.2). Catalysed by gamma-glutamyltranspeptidase / glutathione hydrolase: MNEG_4526.
  R-S-Cysteinylglycine <=> S-Substituted L-cysteine. R-S-Cysteinylglycine + H2O <=> S-Substituted L-cysteine + Glycine (R04951, EC 3.4.11.1). Catalysed by leucyl aminopeptidase: MNEG_1490, MNEG_4524.
  Glutathione disulfide <=> Glutathione. 2 Glutathione + NADP+ <=> Glutathione disulfide + NADPH + H+ (R00115, EC 1.8.1.7). Catalysed by glutathione reductase (NADPH): MNEG_0027, MNEG_1022.
  Glutathione disulfide <=> Glutathione. 2 Glutathione + ROOH <=> Glutathione disulfide + H2O + ROH (R12578, EC 1.11.1.27). Catalysed by peroxiredoxin 6: MNEG_3882.
  Pyridoxal <=> Pyridoxal phosphate. Pyridoxal phosphate + H2O <=> Pyridoxal + Orthophosphate (R00173, EC 3.1.3.74). Catalysed by pyridoxal phosphate phosphatase PHOSPHO2: MNEG_10651.
  Formamide <=> Ammonia. Formamide + H2O <=> Formate + Ammonia (R00524, EC 3.5.1.49). Catalysed by formamidase: MNEG_13604.
  ITP <=> IDP. ITP + H2O <=> IDP + Orthophosphate (R00719, EC 3.6.1.5). Catalysed by apyrase: MNEG_9783.
  IDP <=> IMP. IDP + H2O <=> IMP + Orthophosphate (R00961, EC 3.6.1.5). Catalysed by apyrase: MNEG_9783.
  ITP <=> IMP. ITP + H2O <=> IMP + Diphosphate (R00720, EC 3.6.1.66). Catalysed by XTP/dITP diphosphohydrolase: MNEG_9318.
  ITP <=> IDP. ATP + IDP <=> ADP + ITP (R00722, EC 2.7.4.6). Catalysed by nucleoside-diphosphate kinase: MNEG_0077, MNEG_8117.
  Ethanol <=> Acetaldehyde. Ethanol + NADP+ <=> Acetaldehyde + NADPH + H+ (R00746, EC 1.1.1.2). Catalysed by alcohol dehydrogenase (NADP+): MNEG_0815.
  Ethanol <=> Acetaldehyde. Ethanol + NAD+ <=> Acetaldehyde + NADH + H+ (R00754, EC 1.1.1.1). Catalysed by S-(hydroxymethyl)glutathione dehydrogenase / alcohol dehydrogenase: MNEG_0974.
  2-(alpha-Hydroxyethyl)thiamine diphosphate <=> Acetaldehyde. Acetaldehyde + Thiamin diphosphate <=> 2-(alpha-Hydroxyethyl)thiamine diphosphate (R00755, EC 4.1.1.1). Catalysed by pyruvate decarboxylase: MNEG_6097, MNEG_7407.
  Dolichyl phosphate D-mannose <=> GDP-mannose + Dolichyl phosphate. GDP-mannose + Dolichyl phosphate <=> GDP + Dolichyl phosphate D-mannose (R01009, EC 2.4.1.83). Catalysed by dolichol-phosphate mannosyltransferase: MNEG_1398.
  D-Ribose <=> D-Ribose 5-phosphate. ATP + D-Ribose <=> ADP + D-Ribose 5-phosphate (R01051, EC 2.7.1.15). Catalysed by ribokinase: MNEG_9283.
  ADP-ribose <=> D-Ribose 5-phosphate. ADP-ribose + H2O <=> AMP + D-Ribose 5-phosphate (R01054, EC 3.6.1.13, 3.6.1.53, 3.6.1.-). Catalysed by ADP-ribose diphosphatase: MNEG_11966; manganese-dependent ADP-ribose/CDP-alcohol diphosphatase: MNEG_2546, MNEG_4962; ADP-ribose/FAD diphosphatase: MNEG_7550.
  2-Oxosuccinamate <=> Oxaloacetate. 2-Oxosuccinamate + H2O <=> Oxaloacetate + Ammonia (R00348, EC 3.5.1.3). Catalysed by omega-amidase: MNEG_4725.
  Acyl-[acyl-carrier protein] <=> trans-2,3-Dehydroacyl-[acyl-carrier protein]. Acyl-[acyl-carrier protein] + NADP+ <=> trans-2,3-Dehydroacyl-[acyl-carrier protein] + NADPH + H+ (R01404, EC 1.3.1.-). Catalysed by mitochondrial enoyl-[acyl-carrier protein] reductase / trans-2-enoyl-CoA reductase: MNEG_13625.
  D-Xylose <=> D-Xylulose (R01432, EC 5.3.1.5). Catalysed by xylose isomerase: MNEG_3050.
  Deoxycytidine <=> dCMP. dCMP + H2O <=> Deoxycytidine + Orthophosphate (R01664, EC 3.1.3.5, 3.1.3.89). Catalysed by 5'-nucleotidase: MNEG_3918; 5'/3'-nucleotidase: MNEG_0554; 5'-deoxynucleotidase: MNEG_5313.
  (R)-S-Lactoylglutathione <=> (R)-Lactate. (R)-S-Lactoylglutathione + H2O <=> Glutathione + (R)-Lactate (R01736, EC 3.1.2.6). Catalysed by hydroxyacylglutathione hydrolase: MNEG_0099, MNEG_8971.
  Histamine <=> Imidazole-4-acetaldehyde. Histamine + Oxygen + H2O <=> Imidazole-4-acetaldehyde + Ammonia + Hydrogen peroxide (R02150, EC 1.4.3.22). Catalysed by diamine oxidase: MNEG_1864.
  Imidazole-4-acetaldehyde <=> Imidazole-4-acetate. Imidazole-4-acetaldehyde + NAD+ + H2O <=> Imidazole-4-acetate + NADH + H+ (R04065, EC 1.2.1.3). Catalysed by aldehyde dehydrogenase (NAD+): MNEG_0459, MNEG_0954, MNEG_0955, MNEG_2203.
  N-Methylhistamine <=> Methylimidazole acetaldehyde. N-Methylhistamine + H2O + Oxygen <=> Methylimidazole acetaldehyde + Ammonia + Hydrogen peroxide (R04674, EC 1.4.3.22, 1.4.3.4). Catalysed by monoamine oxidase: MNEG_6608; diamine oxidase: MNEG_1864.
  5alpha-Pregnane-3,20-dione <=> Progesterone. 5alpha-Pregnane-3,20-dione + NADP+ <=> Progesterone + NADPH + H+ (R02208, EC 1.3.1.22). Catalysed by 3-oxo-5-alpha-steroid 4-dehydrogenase 1: MNEG_6120.
  Arachidonate <=> Phosphatidylcholine. Phosphatidylcholine + H2O <=> 1-Acyl-sn-glycero-3-phosphocholine + Arachidonate (R01317, EC 3.1.1.4). Catalysed by TAG lipase / steryl ester hydrolase / phospholipase A2 / LPA acyltransferase: MNEG_15802.
  Prostaglandin D2 <=> Prostaglandin H2. Prostaglandin H2 <=> Prostaglandin D2 (R02266, EC 5.3.99.2). Catalysed by prostaglandin-H2 D-isomerase / glutathione transferase: MNEG_8879, MNEG_8880.
  Nicotinamide-beta-riboside <=> Nicotinamide D-ribonucleotide. Nicotinamide D-ribonucleotide + H2O <=> Nicotinamide-beta-riboside + Orthophosphate (R02323, EC 3.1.3.5, 3.1.3.-). Catalysed by 5'-nucleotidase: MNEG_3918; 5'/3'-nucleotidase: MNEG_0554; IMP and pyridine-specific 5'-nucleotidase: MNEG_6875.
  Nicotinamide D-ribonucleotide <=> NAD+. NAD+ + H2O <=> AMP + Nicotinamide D-ribonucleotide (R00103, EC 3.6.1.22). Catalysed by NAD+ diphosphatase: MNEG_1328.
  Nicotinamide D-ribonucleotide <=> NAD+. ATP + Nicotinamide D-ribonucleotide <=> Diphosphate + NAD+ (R00137, EC 2.7.7.1, 2.7.7.18). Catalysed by nicotinamide mononucleotide adenylyltransferase: MNEG_13322.
  Nicotinamide D-ribonucleotide <=> Nicotinamide. Nicotinamide D-ribonucleotide + Diphosphate <=> Nicotinamide + 5-Phospho-alpha-D-ribose 1-diphosphate (R01271, EC 2.4.2.12). Catalysed by nicotinamide phosphoribosyltransferase: MNEG_14764.
  Deoxycytidine <=> Deoxyuridine. Deoxycytidine + H2O <=> Deoxyuridine + Ammonia (R02485, EC 3.5.4.5). Catalysed by cytidine deaminase: MNEG_14465.
  Deoxyuridine <=> dUMP. dUMP + H2O <=> Deoxyuridine + Orthophosphate (R02102, EC 3.1.3.5, 3.1.3.89). Catalysed by 5'-nucleotidase: MNEG_3918; 5'/3'-nucleotidase: MNEG_0554; 5'-deoxynucleotidase: MNEG_5313.
  Deoxyuridine <=> Uracil. Deoxyuridine + Orthophosphate <=> Uracil + 2-Deoxy-D-ribose 1-phosphate (R02484, EC 2.4.2.3). Catalysed by uridine phosphorylase: MNEG_5761.
  (R)-S-Lactoylglutathione <=> Methylglyoxal. (R)-S-Lactoylglutathione <=> Glutathione + Methylglyoxal (R02530, EC 4.4.1.5). Catalysed by lactoylglutathione lyase: MNEG_10597, MNEG_4479.
  Prostaglandin F2alpha <=> Prostaglandin E2. Prostaglandin F2alpha + NADP+ <=> Prostaglandin E2 + NADPH + H+ (R02581, EC 1.1.1.184, 1.1.1.189). Catalysed by carbonyl reductase 1: MNEG_0762, MNEG_10981, MNEG_6744, MNEG_6963, MNEG_6964.
  Prostaglandin E2 <=> Prostaglandin H2. Prostaglandin H2 <=> Prostaglandin E2 (R02265, EC 5.3.99.3). Catalysed by microsomal prostaglandin-E synthase 2: MNEG_1321.
  N-Trimethyl-2-aminoethylphosphonate <=> CMP-N-trimethyl-2-aminoethylphosphonate. CTP + N-Trimethyl-2-aminoethylphosphonate <=> Diphosphate + CMP-N-trimethyl-2-aminoethylphosphonate (R02590, EC 2.7.7.15). Catalysed by choline-phosphate cytidylyltransferase: MNEG_8795.
  beta-D-Fructose 6-phosphate <=> alpha-D-Glucose 6-phosphate. alpha-D-Glucose 6-phosphate <=> beta-D-Fructose 6-phosphate (R02740, EC 5.3.1.9). Catalysed by glucose-6-phosphate isomerase: MNEG_1017, MNEG_2362.
  2-Deoxy-D-ribose 1-phosphate <=> 2-Deoxy-D-ribose 5-phosphate (R02749, EC 5.4.2.7). Catalysed by phosphoglucomutase / phosphopentomutase: MNEG_2259.
  2-Deoxy-D-ribose 5-phosphate <=> Deoxyribose. 2-Deoxy-D-ribose 5-phosphate + ADP <=> Deoxyribose + ATP (R02750, EC 2.7.1.15). Catalysed by ribokinase: MNEG_9283.
  3-Oxoacyl-[acyl-carrier protein] <=> (3R)-3-Hydroxyacyl-[acyl-carrier protein]. (3R)-3-Hydroxyacyl-[acyl-carrier protein] + NADP+ <=> 3-Oxoacyl-[acyl-carrier protein] + NADPH + H+ (R02767, EC 1.1.1.100). Catalysed by 3-oxoacyl-[acyl-carrier protein] reductase: MNEG_13209, MNEG_14338.
  (3R)-3-Hydroxyacyl-[acyl-carrier protein] <=> trans-2,3-Dehydroacyl-[acyl-carrier protein]. (3R)-3-Hydroxyacyl-[acyl-carrier protein] <=> trans-2,3-Dehydroacyl-[acyl-carrier protein] + H2O (R10208, EC 4.2.1.59). Catalysed by 3-hydroxyacyl-[acyl-carrier-protein] dehydratase: MNEG_2847.
  XTP <=> Xanthosine 5'-phosphate. XTP + H2O <=> Xanthosine 5'-phosphate + Diphosphate (R02720, EC 3.6.1.66). Catalysed by XTP/dITP diphosphohydrolase: MNEG_9318.
  Tropine <=> Tropinone. Tropine + NADP+ <=> Tropinone + NADPH + H+ (R02832, EC 1.1.1.206). Catalysed by tropinone reductase I: MNEG_2690.
  5-Hydroxyindoleacetaldehyde <=> Serotonin. Serotonin + H2O + Oxygen <=> 5-Hydroxyindoleacetaldehyde + Ammonia + Hydrogen peroxide (R02908, EC 1.4.3.4). Catalysed by monoamine oxidase: MNEG_6608.
  Leukotriene B4 <=> Leukotriene A4. Leukotriene A4 + H2O <=> Leukotriene B4 (R03057, EC 3.3.2.6). Catalysed by leukotriene-A4 hydrolase: MNEG_5286.
  4-Trimethylammoniobutanal <=> 4-Trimethylammoniobutanoate. 4-Trimethylammoniobutanal + NAD+ + H2O <=> 4-Trimethylammoniobutanoate + NADH + H+ (R03283, EC 1.2.1.3). Catalysed by aldehyde dehydrogenase (NAD+): MNEG_0459, MNEG_0954, MNEG_0955, MNEG_2203.
  L-Hydroxylysine <=> 5-Phosphooxy-L-lysine. GTP + L-Hydroxylysine <=> GDP + 5-Phosphooxy-L-lysine (R03378, EC 2.7.1.81). Catalysed by hydroxylysine kinase: MNEG_1285.
  3'-AMP <=> Adenosine. 3'-AMP + H2O <=> Adenosine + Orthophosphate (R01562, EC 3.1.3.6). Catalysed by 5'/3'-nucleotidase: MNEG_0554.
  3'-UMP <=> Uridine. 3'-UMP + H2O <=> Uridine + Orthophosphate (R01877, EC 3.1.3.6). Catalysed by 5'/3'-nucleotidase: MNEG_0554.
  Cyanate <=> Carbamate. Cyanate + H+ + HCO3- <=> CO2 + Carbamate (R03546, EC 4.2.1.104). Catalysed by cyanate lyase: MNEG_1010, MNEG_1522.
  L-Selenocysteine <=> L-Alanine + Hydrogen selenide. L-Selenocysteine + Reduced acceptor <=> Hydrogen selenide + L-Alanine + Acceptor (R03599, EC 4.4.1.16). Catalysed by cysteine desulfurase / selenocysteine lyase: MNEG_2665.
  Hydrogen selenide <=> Selenophosphoric acid. ATP + Hydrogen selenide + H2O <=> AMP + Selenophosphoric acid + Orthophosphate (R03595, EC 2.7.9.3). Catalysed by selenide, water dikinase: MNEG_11715.
  Selenophosphoric acid <=> L-Selenocysteinyl-tRNA(Sec). O-Phosphoseryl-tRNA(Sec) + Selenophosphoric acid + H2O <=> L-Selenocysteinyl-tRNA(Sec) + 2 Orthophosphate (R08224, EC 2.9.1.2). Catalysed by O-phospho-L-seryl-tRNASec:L-selenocysteinyl-tRNA synthase: MNEG_0856.
  (9Z,11E)-(13S)-13-Hydroperoxyoctadeca-9,11-dienoic acid <=> Linoleate. Linoleate + Oxygen <=> (9Z,11E)-(13S)-13-Hydroperoxyoctadeca-9,11-dienoic acid (R03626, EC 1.13.11.12). Catalysed by lipoxygenase: MNEG_2334.
  Linoleate <=> Phosphatidylcholine. Phosphatidylcholine + H2O <=> 1-Acyl-sn-glycero-3-phosphocholine + Linoleate (R07064, EC 3.1.1.4). Catalysed by TAG lipase / steryl ester hydrolase / phospholipase A2 / LPA acyltransferase: MNEG_15802.
  Glutaminyl-tRNA <=> L-Glutamine. ATP + L-Glutamine + tRNA(Gln) <=> AMP + Diphosphate + Glutaminyl-tRNA (R03652, EC 6.1.1.18). Catalysed by glutaminyl-tRNA synthetase: MNEG_8762.
  Aminoacetone <=> Methylglyoxal. Aminoacetone + H2O + Oxygen <=> Methylglyoxal + Ammonia + Hydrogen peroxide (R02529, EC 1.4.3.21, 1.4.3.4). Catalysed by monoamine oxidase: MNEG_6608; primary-amine oxidase: MNEG_0590, MNEG_2293.
  Phylloquinone <=> Phylloquinol. Phylloquinone + NADH + H+ <=> Phylloquinol + NAD+ (R03816, EC 1.6.5.2). Catalysed by NAD(P)H dehydrogenase (quinone): MNEG_5779, MNEG_6279.
  Tryparedoxin <=> Tryparedoxin disulfide. 2'-Deoxyribonucleoside diphosphate + Tryparedoxin disulfide + H2O <=> Ribonucleoside diphosphate + Tryparedoxin (R08363, EC 1.17.4.1). Catalysed by ribonucleoside-diphosphate reductase subunit M1: MNEG_13580; ribonucleoside-diphosphate reductase subunit M2: MNEG_10933, MNEG_10972, MNEG_1584, MNEG_1585.
  Protein lysine <=> Protein N6-methyl-L-lysine. Protein lysine + S-Adenosyl-L-methionine <=> Protein N6-methyl-L-lysine + S-Adenosyl-L-homocysteine (R03875, EC 2.1.1.357). Catalysed by [histone H3]-lysine36 N-dimethyltransferase SETMAR: MNEG_12904.
  Protein N6-methyl-L-lysine <=> Protein N6,N6-dimethyl-L-lysine. S-Adenosyl-L-methionine + Protein N6-methyl-L-lysine <=> S-Adenosyl-L-homocysteine + Protein N6,N6-dimethyl-L-lysine (R04866, EC 2.1.1.357). Catalysed by [histone H3]-lysine36 N-dimethyltransferase SETMAR: MNEG_12904.
  3'-CMP <=> Cytidine. 3'-CMP + H2O <=> Cytidine + Orthophosphate (R02370, EC 3.1.3.6). Catalysed by 5'/3'-nucleotidase: MNEG_0554.
  2-Methylbut-2-enoyl-CoA <=> (S)-2-Methylbutanoyl-CoA. (S)-2-Methylbutanoyl-CoA + Acceptor <=> 2-Methylbut-2-enoyl-CoA + Reduced acceptor (R03172, EC 1.3.8.7). Catalysed by acyl-CoA dehydrogenase: MNEG_3217.
  2-Aminoethylphosphonate <=> CMP-2-aminoethylphosphonate. CTP + 2-Aminoethylphosphonate <=> Diphosphate + CMP-2-aminoethylphosphonate (R04247, EC 2.7.7.14). Catalysed by ethanolamine-phosphate cytidylyltransferase: MNEG_5056.
  CMP-2-aminoethylphosphonate <=> Diacylglyceryl-2-aminoethylphosphonate. CMP-2-aminoethylphosphonate + 1,2-Diacyl-sn-glycerol <=> CMP + Diacylglyceryl-2-aminoethylphosphonate (R04920, EC 2.7.8.1). Catalysed by ethanolaminephosphotransferase: MNEG_8173.
  O-1-Alk-1-enyl-2-acyl-sn-glycero-3-phosphoethanolamine <=> 1-Alkenyl-2-acylglycerol. O-1-Alk-1-enyl-2-acyl-sn-glycero-3-phosphoethanolamine + CMP <=> 1-Alkenyl-2-acylglycerol + CDP-ethanolamine (R07384, EC 2.7.8.1). Catalysed by ethanolaminephosphotransferase: MNEG_8173.
  O-1-Alk-1-enyl-2-acyl-sn-glycero-3-phosphoethanolamine <=> 2-Acyl-1-(1-alkenyl)-sn-glycero-3-phosphate. O-1-Alk-1-enyl-2-acyl-sn-glycero-3-phosphoethanolamine + H2O <=> 2-Acyl-1-(1-alkenyl)-sn-glycero-3-phosphate + Ethanolamine (R07385, EC 3.1.4.4). Catalysed by phospholipase D1/2: MNEG_3611.
  5-Hydroxyindoleacetaldehyde <=> 5-Hydroxyindoleacetate. 5-Hydroxyindoleacetaldehyde + NAD+ + H2O <=> 5-Hydroxyindoleacetate + H+ + NADH (R04903, EC 1.2.1.3). Catalysed by aldehyde dehydrogenase (NAD+): MNEG_0459, MNEG_0954, MNEG_0955, MNEG_2203.
  5-Hydroxykynurenamine <=> 4,6-Dihydroxyquinoline. 5-Hydroxykynurenamine + H2O + Oxygen <=> 4,6-Dihydroxyquinoline + Ammonia + Hydrogen peroxide + H2O (R04908, EC 1.4.3.4). Catalysed by monoamine oxidase: MNEG_6608.
  5-Hydroxykynurenamine <=> 5-Hydroxykynurenine. 5-Hydroxykynurenamine + CO2 <=> 5-Hydroxykynurenine (R04909, EC 4.1.1.28). Catalysed by aromatic-L-amino-acid/L-tryptophan decarboxylase: MNEG_7681, MNEG_7682.
  L-Selenocystathionine <=> Selenohomocysteine. L-Selenocystathionine + H2O <=> Selenohomocysteine + Ammonia + Pyruvate (R04941, EC 4.4.1.13). Catalysed by cysteine-S-conjugate beta-lyase: MNEG_13040.
  Selenohomocysteine <=> L-Selenomethionine. Selenohomocysteine + 5-Methyltetrahydropteroyltri-L-glutamate <=> L-Selenomethionine + Tetrahydropteroyltri-L-glutamate (R09365, EC 2.1.1.13, 2.1.1.14). Catalysed by 5-methyltetrahydrofolate--homocysteine methyltransferase: MNEG_8727, MNEG_8728; 5-methyltetrahydropteroyltriglutamate--homocysteine methyltransferase: MNEG_0007.
  L-Selenomethionine <=> Selenomethionyl-tRNA(Met). ATP + L-Selenomethionine + tRNA(Met) <=> AMP + Diphosphate + Selenomethionyl-tRNA(Met) (R04773, EC 6.1.1.10). Catalysed by methionyl-tRNA synthetase: MNEG_8341.
  Guanosine 3'-phosphate <=> Guanosine. Guanosine 3'-phosphate + H2O <=> Guanosine + Orthophosphate (R02148, EC 3.1.3.6). Catalysed by 5'/3'-nucleotidase: MNEG_0554.
  trans-3-Chloroacrylic acid <=> trans-3-Chloroallyl aldehyde. trans-3-Chloroallyl aldehyde + H2O <=> trans-3-Chloroacrylic acid + 2 H+ (R05237, EC 1.2.1.3). Catalysed by aldehyde dehydrogenase (NAD+): MNEG_0459, MNEG_0954, MNEG_0955, MNEG_2203.
  trans-3-Chloroallyl aldehyde <=> trans-3-Chloro-2-propene-1-ol. trans-3-Chloro-2-propene-1-ol + NAD+ <=> trans-3-Chloroallyl aldehyde + NADH + H+ (R05233, EC 1.1.1.1). Catalysed by S-(hydroxymethyl)glutathione dehydrogenase / alcohol dehydrogenase: MNEG_0974.
  cis-3-Chloroacrylic acid <=> cis-3-Chloroallyl aldehyde. cis-3-Chloroallyl aldehyde + H2O <=> cis-3-Chloroacrylic acid + 2 H+ (R05238, EC 1.2.1.3). Catalysed by aldehyde dehydrogenase (NAD+): MNEG_0459, MNEG_0954, MNEG_0955, MNEG_2203.
  cis-3-Chloroallyl aldehyde <=> cis-3-Chloro-2-propene-1-ol. cis-3-Chloro-2-propene-1-ol + NAD+ <=> cis-3-Chloroallyl aldehyde + NADH + H+ (R05234, EC 1.1.1.1). Catalysed by S-(hydroxymethyl)glutathione dehydrogenase / alcohol dehydrogenase: MNEG_0974.
  Chloroacetic acid <=> Chloroacetaldehyde. Chloroacetaldehyde + NAD+ + H2O <=> Chloroacetic acid + NADH + H+ (R05286, EC 1.2.1.3). Catalysed by aldehyde dehydrogenase (NAD+): MNEG_0459, MNEG_0954, MNEG_0955, MNEG_2203.
  1-(1-Alkenyl)-sn-glycero-3-phosphoethanolamine <=> O-1-Alk-1-enyl-2-acyl-sn-glycero-3-phosphoethanolamine. O-1-Alk-1-enyl-2-acyl-sn-glycero-3-phosphoethanolamine + H2O <=> 1-(1-Alkenyl)-sn-glycero-3-phosphoethanolamine + Carboxylate (R07379, EC 3.1.1.4). Catalysed by TAG lipase / steryl ester hydrolase / phospholipase A2 / LPA acyltransferase: MNEG_15802.
  9-cis-Retinol <=> 9-cis-Retinal. 9-cis-Retinol + NADP+ <=> 9-cis-Retinal + NADPH + H+ (R08383, EC 1.1.1.-). Catalysed by dehydrogenase/reductase SDR family member 4: MNEG_8546.
  N-Acetyl-D-galactosamine <=> N-Acetyl-alpha-D-galactosamine 1-phosphate. N-Acetyl-D-galactosamine + ATP <=> N-Acetyl-alpha-D-galactosamine 1-phosphate + ADP (R08967, EC 2.7.1.157). Catalysed by N-acetylgalactosamine kinase: MNEG_10228.
  7(1)-Hydroxychlorophyll a <=> Chlorophyll b. 7(1)-Hydroxychlorophyll a + NAD+ <=> Chlorophyll b + NADH + H+ (R09069, EC 1.1.1.294). Catalysed by chlorophyll(ide) b reductase: MNEG_2106.
  Chlorophyll b <=> Chlorophyllide b. Chlorophyllide b + Phytyl diphosphate <=> Chlorophyll b + Diphosphate (R09067, EC 2.5.1.62). Catalysed by chlorophyll/bacteriochlorophyll a synthase: MNEG_2517.
  7(1)-Hydroxychlorophyll a <=> Chlorophyll b. 7(1)-Hydroxychlorophyll a + NADP+ <=> Chlorophyll b + NADPH + H+ (R09070, EC 1.1.1.294). Catalysed by chlorophyll(ide) b reductase: MNEG_2106.
  Linamarin <=> Acetone cyanohydrin. Linamarin + H2O <=> Acetone cyanohydrin + beta-D-Glucose (R10040, EC 3.2.1.21). Catalysed by beta-glucosidase: MNEG_5622.
  Very-long-chain (3R)-3-hydroxyacyl-CoA <=> Very-long-chain trans-2,3-dehydroacyl-CoA. Very-long-chain (3R)-3-hydroxyacyl-CoA <=> Very-long-chain trans-2,3-dehydroacyl-CoA + H2O (R10827, EC 4.2.1.134). Catalysed by very-long-chain (3R)-3-hydroxyacyl-CoA dehydratase: MNEG_12140, MNEG_9418.
  (S)-2-Aminobutanoate <=> 2-Oxobutanoate. (S)-2-Aminobutanoate + 2-Oxoglutarate <=> 2-Oxobutanoate + L-Glutamate (R10991, EC 2.6.1.42). Catalysed by branched-chain amino acid aminotransferase: MNEG_14696.
  (S)-2-Aminobutanoate <=> gamma-L-Glutamyl-L-2-aminobutyrate. ATP + L-Glutamate + (S)-2-Aminobutanoate <=> ADP + Orthophosphate + gamma-L-Glutamyl-L-2-aminobutyrate (R10993, EC 6.3.2.2). Catalysed by glutamate---cysteine ligase: MNEG_13638.
  gamma-L-Glutamyl-L-2-aminobutyrate <=> Ophthalmate. ATP + gamma-L-Glutamyl-L-2-aminobutyrate + Glycine <=> ADP + Orthophosphate + Ophthalmate (R10994, EC 6.3.2.3). Catalysed by glutathione synthase: MNEG_13185.
  1-Phosphatidyl-1D-myo-inositol 3,5-bisphosphate <=> 1-Phosphatidyl-1D-myo-inositol 3-phosphate. 1-Phosphatidyl-1D-myo-inositol 3,5-bisphosphate + H2O <=> 1-Phosphatidyl-1D-myo-inositol 3-phosphate + Orthophosphate (R12124, EC 3.1.3.-). Catalysed by phosphatidylinositol 3,5-bisphosphate 5-phosphatase: MNEG_7144.
  Dolichol <=> Dolichyl phosphate. CTP + Dolichol <=> CDP + Dolichyl phosphate (R01018, EC 2.7.1.108). Catalysed by dolichol kinase: MNEG_12402.
  C22966 <=> C22967. C22966 + H2O <=> C22967 + Unsaturated fatty acid (R13395, EC 3.1.1.-). Catalysed by post-GPI attachment to proteins factor 3: MNEG_8435.
  Acyl-[acyl-carrier protein] + Malonyl-[acyl-carrier protein] <=> 3-Oxoacyl-[acyl-carrier protein] + CO2 + Acyl-carrier protein (R02768, EC 2.3.1.179). Catalysed by 3-oxoacyl-[acyl-carrier-protein] synthase II: MNEG_12079, MNEG_4830, MNEG_5138.

[Other genes on the map]
  MNEG_4712: ubiquinol-cytochrome c reductase iron-sulfur subunit [K00411; EC 7.1.1.8]
  MNEG_8219: ubiquinol-cytochrome c reductase cytochrome c1 subunit [K00413]
  MNEG_3581: ubiquinol:cytochrome c oxidoreductase subunit [K00419]
  MNEG_0909: stearoyl-CoA desaturase (delta-9desaturase) [K00507; EC 1.14.19.1]
  MNEG_7868: stearoyl-CoA desaturase (delta-9desaturase) [K00507; EC 1.14.19.1]
  MNEG_10051: H+-transporting ATPase [K01535; EC 7.1.2.1]
  MNEG_7267: hypothetical protein [K01535; EC 7.1.2.1]
  MNEG_9969: F-type H+-transporting ATPase subunit b [K02109]
  MNEG_12008: F-type H+-transporting ATPase subunit delta [K02113]
  MNEG_15559: F-type H+-transporting ATPase subunit delta [K02113]
  MNEG_16299: F-type H+-transporting ATPase subunit gamma [K02115]
  MNEG_10484: ATP synthase, H+ transporting [K02132]
  MNEG_1446: hypothetical protein [K02133; EC 7.1.2.2]
  MNEG_3874: F-type H+-transporting ATPase subunit beta [K02133; EC 7.1.2.2]
  MNEG_6560: F-type H+-transporting ATPase subunit delta [K02134]
  MNEG_9813: F-type H+-transporting ATPase subunit gamma [K02136]
  MNEG_5462: V-type H+-transporting ATPase 54 kD subunit [K02144]
  MNEG_8309: V-type H+-transporting ATPase subunitAC39 [K02146]
  MNEG_3743: V-type H+-transporting ATPase subunit [K02149]
  MNEG_14721: V-type H+-transporting ATPase subunit E [K02150]
  MNEG_5733: V-type H+-transporting ATPase subunit F [K02151]
  MNEG_10663: V-type H+-transporting ATPase subunit G [K02152]
  MNEG_8123: V-type proton ATPase subunit G 2 [K02152]
  MNEG_5213: V-type H+-transporting ATPase 16kDa proteolipid subunit [K02155]
  MNEG_8216: hypothetical protein [K02155]
  MNEG_1381: cytochrome c oxidase subunit XI assembly protein [K02258]
  MNEG_10455: Cytochrome c oxidase copper chaperone [K02260]
  MNEG_3426: cytochrome c oxidase subunit 4,13 kD [K02265]
  MNEG_2746: cytochrome c oxidase subunit VIb [K02267]
  MNEG_7445: Plastocyanin [K02638]
  MNEG_11070: Ferredoxin [K02639]
  MNEG_3945: Ferredoxin [K02639]
  MNEG_4715: Ferredoxin [K02639]
  MNEG_6007: Ferredoxin [K02639]
  MNEG_6237: Ferredoxin [K02639]
  MNEG_9623: hypothetical protein [K02639]
  MNEG_13068: ferredoxin--NADP+ reductase [K02641; EC 1.18.1.2]
  MNEG_1346: ferredoxin--NADP+ reductase [K02641; EC 1.18.1.2]
  MNEG_5242: Photosystem I reaction center subunit II, chloroplastic [K02692]
  MNEG_6871: Photosystem I reaction center subunit II, chloroplastic [K02692]
  MNEG_14254: Photosystem I reaction center subunit IV [K02693]
  MNEG_8145: Photosystem I reaction center subunit IV [K02693]
  MNEG_8301: Photosystem I reaction center subunit III [K02694]
  MNEG_9892: Photosystem I reaction center subunit III [K02694]
  MNEG_10837: Photosystem I reaction center subunit VI [K02695]
  MNEG_4412: Photosystem I reaction center subunit psaK, chloroplastic [K02698]
  MNEG_8691: Photosystem I reaction center subunit psaK [K02698]
  MNEG_12992: Photosystem I reaction center subunit XI [K02699]
  MNEG_9482: Photosystem I reaction center subunit XI [K02699]
  MNEG_0526: Photosystem I reaction center subunit N [K02701]
  MNEG_10822: Oxygen-evolving enhancer protein 1 [K02716]
  MNEG_15796: Oxygen-evolving enhancer protein 1,chloroplastic [K02716]
  MNEG_0869: hypothetical protein [K02717]
  MNEG_0580: Photosystem II reaction center W protein [K02721]
  MNEG_8492: Photosystem II reaction center W protein [K02721]
  MNEG_9979: photosystem II PsbY protein [K02723]
  MNEG_13633: Photosystem II polypeptide Flags: Precursor [K03541]
  MNEG_3912: Photosystem II polypeptide, chloroplastic Flags: Precursor [K03541]
  MNEG_5544: chloroplast photosystem II-associated protein [K03542]
  MNEG_5545: Photosystem II protein [K03542]
  MNEG_3990: V-type H+-transporting ATPase 21kDa proteolipid subunit [K03661]
  MNEG_10895: hypothetical protein [K03689]
  MNEG_0086: NADH dehydrogenase [K03885; EC 1.6.5.9]
  MNEG_11885: NADH dehydrogenase, extrinsic [K03885; EC 1.6.5.9]
  MNEG_8325: NADH dehydrogenase [K03885; EC 1.6.5.9]
  MNEG_12142: NADH dehydrogenase (ubiquinone) Fe-Sprotein 4 [K03937]
  MNEG_5148: NADH:ubiquinone oxidoreductase 16.3 kDasubunit [K03939]
  MNEG_9119: NADH:ubiquinone oxidoreductase subunit [K03946]
  MNEG_2526: NADH:ubiquinone oxidoreductase subunit [K03949]
  MNEG_9143: NADH:ubiquinone oxidoreductase B14 subunit [K03950]
  MNEG_15788: hypothetical protein [K03952]
  MNEG_2196: NADH dehydrogenase (ubiquinone) 1alpha/beta subcomplex 1 [K03955]
  MNEG_4583: hypothetical protein [K03966]
  MNEG_5144: glycosylphosphatidylinositoltransamidase [K05289]
  MNEG_2312: hypothetical protein [K05290]
  MNEG_9432: hypothetical protein [K05291]
  MNEG_8629: GPI transamidase component PIG-T [K05292]
  MNEG_5618: Phosphatidylinositol glycan anchor biosynthesis class U protein [K05293]
  MNEG_2267: hypothetical protein [K05535; EC 2.4.1.-]
  MNEG_12625: Oxygen-evolving enhancer protein 3 [K08901]
  MNEG_16159: Oxygen-evolving enhancer protein 3, chloroplastic [K08901]
  MNEG_16497: hypothetical protein [K08902]
  MNEG_2835: hypothetical protein [K08902]
  MNEG_7475: Photosystem II reaction center PSB28 protein [K08903]
  MNEG_13502: Cytochrome c6 [K08906]
  MNEG_4940: Cytochrome c6 [K08906]
  MNEG_5854: light-harvesting protein of photosystem I [K08907]
  MNEG_6367: Chlorophyll a-b binding protein 8, chloroplastic [K08909]
  MNEG_8514: Chlorophyll a-b binding protein 8 [K08909]
  MNEG_0563: Chlorophyll a-b binding protein [K08910]
  MNEG_13032: light-harvesting protein of photosystem I [K08910]
  MNEG_4331: chlorophyll A/B binding protein, putative [K08910]
  MNEG_5145: Chlorophyll a-b binding protein [K08910]
  MNEG_1349: Chlorophyll a-b binding protein [K08911]
  MNEG_14186: hypothetical protein [K08911]
  MNEG_15370: Chlorophyll a-b binding protein [K08911]
  MNEG_5738: Chlorophyll a-b binding protein 7, chloroplastic [K08911]
  MNEG_0362: Chlorophyll a-b binding protein of LHCII typeI [K08912]
  MNEG_12129: Chlorophyll a-b binding protein of LHCII typeI [K08912]
  MNEG_8835: Chlorophyll a-b binding protein of LHCII typeI [K08912]
  MNEG_0743: Chlorophyll a-b binding protein [K08913]
  MNEG_1100: Chlorophyll a-b binding protein [K08913]
  MNEG_2871: Chlorophyll a-b binding protein of LHCII typeI [K08913]
  MNEG_2873: Chlorophyll a-b binding protein [K08913]
  MNEG_4170: Chlorophyll a-b binding protein of LHCII typeI [K08913]
  MNEG_4172: Chlorophyll a-b binding protein of LHCII typeI [K08913]
  MNEG_6634: Chlorophyll a-b binding protein of LHCII type I [K08913]
  MNEG_9265: Chlorophyll a-b binding protein of LHCII typeI [K08913]
  MNEG_12731: Chlorophyll a-b binding protein CP29 [K08915]
  MNEG_3032: Chlorophyll a-b binding protein CP29 [K08915]
  MNEG_13703: chlorophyll a/b-binding apoprotein CP26 precursor [K08916]
  MNEG_6262: chlorophyll a/b-binding apoprotein CP26 precursor [K08916]
  MNEG_7806: omega-6 fatty acid desaturase (delta-12desaturase) [K10256; EC 1.14.19.6, 1.14.19.22]
  MNEG_11563: NADH dehydrogenase [K11352]
  MNEG_12502: NADH:ubiquinone oxidoreductase B16.6 subunit [K11353]
  MNEG_9253: Chlorophyll a-b binding protein [K14172]
  MNEG_0799: hypothetical protein [K14332]
  MNEG_11644: hypothetical protein [K15889; EC 3.1.1.-]
  MNEG_2469: Putative membrane-bound O-acyltransferase [K25162]

[Modules complete in this genome]
  Tocopherol/tocotorienol biosynthesis, homogentisate + phytyl/geranylgeranyl-PP => tocopherol/tocotorienol (M00112)
  Cysteine biosynthesis, serine => cysteine (M00021)
  Phenylalanine biosynthesis, chorismate => phenylpyruvate => phenylalanine (M00024)
  Riboflavin biosynthesis, plants and bacteria, GTP => riboflavin/FMN/FAD (M00125)
  C10-C20 isoprenoid biosynthesis, bacteria (M00364)
  Ornithine biosynthesis, glutamate => ornithine (M00028)
  Adenine ribonucleotide biosynthesis, IMP => ADP,ATP (M00049)
  Deoxyribonucleotide biosynthesis, ADP/GDP/CDP/UDP => dATP/dGTP/dCTP/dUTP (M00053)
  Methionine salvage pathway (M00034)
  beta-Oxidation, acyl-CoA synthesis (M00086)
  Citrate cycle, first carbon oxidation, oxaloacetate => 2-oxoglutarate (M00010)
  PRPP biosynthesis, ribose-5P => PRPP (M00005)
  NAD biosynthesis, aspartate => quinolinate => NAD (M00115)
  Glutathione biosynthesis, glutamate => glutathione (M00118)
  Pentose phosphate pathway, non-oxidative phase, fructose-6P => ribose-5P (M00007)
  Proline biosynthesis, glutamate => proline (M00015)
  Lycopene biosynthesis, geranylgeranyl-PP => lycopene (M00097)
  Acylglycerol degradation (M00098)
  Betaine biosynthesis, choline => betaine (M00555)
  Assimilatory nitrate reduction, nitrate => ammonia (M00531)
  Leucine biosynthesis, 2-oxoisovalerate => 2-oxoisocaproate (M00432)
  Triacylglycerol biosynthesis (M00089)
  Phosphatidylethanolamine (PE) biosynthesis, ethanolamine => PE (M00092)
  CAM (Crassulacean acid metabolism), light (M00169)
  Arginine biosynthesis, ornithine => arginine (M00844)
  Glycogen biosynthesis, glucose-1P => glycogen/starch (M00854)
  Lipoic acid biosynthesis, eukaryotes, octanoyl-ACP => dihydrolipoyl-H (M00882)
  Pyrimidine deoxyribonucleotide biosynthesis, UDP => dTTP (M00938)
  Proline degradation, proline => glutamate (M00970)
  Proline metabolism (M00972)
  Pyridoxal phosphate biosynthesis, R5P + glyceraldehyde-3P + glutamine => pyridoxal-P (M00916)
  GDP-L-Fuc biosynthesis, GDP-Man => GDP-L-Fuc (M01016)
  Lutein biosynthesis, plants, lycopene => lutein (M01040)
  Sulfoquinovosyldiacylglycerol (SQDG) biosynthesis, glucose-1P => SQDG (M01048)
  UDP-L-Rha biosynthesis, UDP-Glc => UDP-L-Rha (M01021)
  Astaxanthin biosynthesis, beta-carotene => astaxanthin (M01044)
  UDP-Galf biosynthesis, UDP-Glc => UDP-Galf (M01004)
  Zeaxanthin biosynthesis, lycopene => beta-carotene => zeaxanthin (M01045)
